# Cardiolipin Biosynthesis CL(i-13:0/21:0/i-24:0/25:0) (SMP0339450)

Organism: Mus musculus
Category: Metabolite Pathway / Metabolic

## Summary
Cardiolipin (CL) is an important component of the inner mitochondrial membrane where it constitutes about 20% of the total lipid composition. It is essential for the optimal function of numerous enzymes that are involved in mitochondrial energy metabolism (Wikipedia). Cardiolipin biosynthesis occurs mainly in the mitochondria, but there also exists an alternative synthesis route for CDP-diacylglycerol that takes place in the endoplasmic reticulum. This second route may supplement this pathway. All membrane-localized enzymes are coloured dark green in the image. First, dihydroxyacetone phosphate (or glycerone phosphate) from glycolysis is used by the cytosolic enzyme glycerol-3-phosphate dehydrogenase [NAD(+)] to synthesize sn-glycerol 3-phosphate. Second, the mitochondrial outer membrane enzyme glycerol-3-phosphate acyltransferase esterifies an acyl-group to the sn-1 position of sn-glycerol 3-phosphate to form 1-acyl-sn-glycerol 3-phosphate (lysophosphatidic acid or LPA). Third, the enzyme 1-acyl-sn-glycerol-3-phosphate acyltransferase converts LPA into phosphatidic acid (PA or 1,2-diacyl-sn-glycerol 3-phosphate) by esterifying an acyl-group to the sn-2 position of the glycerol backbone. PA is then transferred to the inner mitochondrial membrane to continue cardiolipin synthesis. Fourth, magnesium-dependent phosphatidate cytidylyltransferase catalyzes the conversion of PA into CDP-diacylglycerol. Fifth, CDP-diacylglycerol--glycerol-3-phosphate 3-phosphatidyltransferase synthesizes phosphatidylglycerophosphate (PGP). Sixth, phosphatidylglycerophosphatase and protein-tyrosine phosphatase dephosphorylates PGP to form phosphatidylglycerol (PG). Last, cardiolipin synthase catalyzes the synthesis of cardiolipin by transferring a phosphatidyl group from a second CDP-diacylglycerol to PG. It requires a divalent metal cation cofactor.

## Reactions among these elements
1. Dihydroxyacetone phosphate + NADH => Glycerol 3-phosphate + NAD; enzyme: Glycerol-3-phosphate dehydrogenase [NAD(+)], cytoplasmic (Gpd1)
2. Isotridecanoyl-CoA + Glycerol 3-phosphate => Coenzyme A + LysoPA(i-13:0/0:0); enzyme: Glycerol-3-phosphate acyltransferase

## Proteins
Glycerol-3-phosphate dehydrogenase [NAD(+)], cytoplasmic (Gpd1, P13707); Glycerol-3-phosphate dehydrogenase [NAD(+)], cytoplasmic (Gpd1, Q5DTS5); 1-Acyl-sn-glycerol-3-phosphate acyltransferase epsilon (Agpat5, Q9D1E8); 1-acyl-sn-glycerol-3-phosphate acyltransferase epsilon (Agpat5, Q8CGN6); Phosphatidate cytidylyltransferase 2 (Cds2, Q99L43); Phosphatidate cytidylyltransferase 2 (Cds2, Q6NSU1); CDP-diacylglycerol--glycerol-3-phosphate 3-phosphatidyltransferase, mitochondrial (Pgs1, Q8BHF7); CDP-diacylglycerol--glycerol-3-phosphate 3-phosphatidyltransferase, mitochondrial (Pgs1, Q8R4R7); Phosphatidylglycerophosphatase and protein-tyrosine phosphatase 1 (Ptpmt1, Q66GT5); Phosphatidylglycerophosphatase and protein-tyrosine phosphatase 1 (Ptpmt1, Q9D622); Glycerol-3-phosphate acyltransferase; Cardiolipin synthase

## Genes in the diagram
Gpam, Crls1

## Metabolites
Coenzyme A; Cytidine monophosphate; Cytidine triphosphate; Dihydroxyacetone phosphate; Glycerol 3-phosphate; Heneicosanoyl-CoA; Hydrogen Ion; Isotridecanoyl-CoA; LysoPA(i-13:0/0:0); NAD; NADH; PG(16:0/16:0); Phosphate; Pyrophosphate; Water

## References
PMID 3027100, PMID 3755721, PMID 3015943, PMID 1721057, PMID 16682971, PMID 16141072